One subsystem of SRR9220585.asm1 (Gibbons-Lab/2021_microbiome_course_data), a genome-scale metabolic model of an organism or community that the file does not name: 3 reactions and 3 genes.
The model file names no subsystems; reactions are grouped by the subsystem or pathway that their identifiers have in BiGG, VMH, KEGG or MetaCyc, so a group may be only a fragment of its pathway.

- H2O + 1D-myo-Inositol 1-phosphate => Myo-Inositol + Phosphate in the cytosol. Myo-inositol 1-phosphatase, encoded by k141_33_85.
- N-Acetyl-D-glucosamine 1-phosphate + UTP + H+ => Diphosphate + UDP-N-acetyl-D-glucosamine in the cytosol. UDP-N-acetylglucosamine diphosphorylase, encoded by k141_744_65.
- Phosphoenolpyruvate + UDP-N-acetyl-D-glucosamine => Phosphate + UDP-N-acetyl-3-O-(1-carboxyvinyl)-D-glucosamine in the cytosol. UDP-N-acetylglucosamine 1-carboxyvinyltransferase, encoded by k141_1792_176.

Subsystem: Cell Wall/Membrane/Envelope Metabolism